Cysteine and methionine metabolism in Campylobacter hyointestinalis subsp. hyointestinalis LMG 9260
Subsystem of 1031746.3 (emmamglass/PATHGENN), a genome-scale metabolic model of Campylobacter hyointestinalis subsp. hyointestinalis LMG 9260. It holds 19 reactions and 21 genes.
The model file names no subsystems; reactions are grouped by the subsystem or pathway that their identifiers have in BiGG, VMH, KEGG or MetaCyc, so a group may be only a fragment of its pathway.
The model names genes by KEGG entries, such as aae:aq_2114. These are probably homologs, not this organism's own genes.

1. 5-Methylthio-5-deoxy-D-ribose-1-phosphate ketol-isomerase (rxn03057_c), EC 5.3.1.23
   methylthioribose-1-phosphate <-> methylthioribulose-1-phosphate  (cytosol)
   Genes: aae:aq_2114

2. (R)-2-hydroxyacid:NAD+ oxidoreductase (rxn04934_c), EC 1.1.1.272, 1.1.1.337
   (2R)-3-Sulfolactate + NAD <-> NADH + H+ + 3-Sulfopyruvate  (cytosol)
   Genes: chyo:CHH_0922

3. L-Cysteate:2-oxoglutarate aminotransferase (rxn33740_c), EC 2.6.1.1
   L-Cysteate + 2-Oxoglutarate <-> 3-Sulfopyruvate + L-Glutamate  (cytosol)
   Genes: chyo:CHH_0959

4. 3-Sulfino-L-Alanine:2-Oxoglutarate Aminotransferase (rxn33295_c), EC 2.6.1.1
   3-Sulfinoalanine + 2-Oxoglutarate <-> 3-Sulfinopyruvate + L-Glutamate  (cytosol)
   Genes: chyo:CHH_0959

5. CGT (rxn34671_c), EC 2.6.1.1, 2.6.1.3
   Mercaptopyruvate + L-Glutamate <-> L-Cysteine + 2-Oxoglutarate  (cytosol)
   Genes: chyo:CHH_0959

6. Serine Acetyltransferase (rxn27109_c), EC 2.3.1.30
   Acetyl-CoA + L-Serine <-> O-Acetyl-L-serine + CoA  (cytosol)
   Genes: bsym:CIT39_05030 or chyo:CHH_0958 or calo:Cal7507_2260 or mem:Memar_0453 or chyo:CHH_0023

7. Cysteine Synthase (rxn32343_c), EC 2.5.1.47, 2.5.1.65
   H2S + O-Acetyl-L-serine -> Acetate + L-Cysteine  (cytosol)
   Genes: chyo:CHH_0791

8. Homoserine O-Succinyltransferase (rxn33981_c), EC 2.3.1.46
   Succinyl-CoA + L-Homoserine -> O-Succinyl-L-homoserine + CoA  (cytosol)
   Genes: chyo:CHH_0546

9. Acetyl-CoA:L-homoserine O-acetyltransferase (rxn01303_c), EC 2.3.1.31
   Acetyl-CoA + L-Homoserine -> O-Acetyl-L-homoserine + CoA  (cytosol)
   Genes: chyo:CHH_0546

10. O-Acetyl-L-Homoserine:Hydrogen Sulfide S-(3-Amino-3-Carboxypropyl)Transferase (rxn35281_c), EC 2.5.1.49, 4.2.99.10
   H2S + O-Acetyl-L-homoserine -> Acetate + Homocysteine  (cytosol)
   Genes: chyo:CHH_0793

11. 5-Methyltetrahydropteroyltriglutamate---Homocysteine S-Methyltransferase (rxn35284_c), EC 2.1.1.14
   Homocysteine + 5-Methyltetrahydropteroyltri-L-glutamate -> Tetrahydropteroyltri-L-glutamate + L-Methionine  (cytosol)
   Genes: chyo:CHH_0944

12. L-Methionine methanethiol-lyase (deaminating) (rxn30731_c), EC 4.4.1.11
   L-Methionine + H2O -> 2-Oxobutyrate + MTTL + NH3  (cytosol)
   Genes: cbi:CLJ_B0032

13. Methionine Adenosyltransferase (rxn28979_c), EC 2.5.1.6
   H2O + ATP + L-Methionine -> Phosphate + PPi + S-Adenosyl-L-methionine + H+  (cytosol)
   Genes: chyo:CHH_1076

14. DNA (cytosine-5-)-methyltransferase (rxn35283_c), EC 2.1.1.37
   DNA cytosine + S-Adenosyl-L-methionine <-> DNA 5-methylcytosine + S-Adenosyl-homocysteine + H+  (cytosol)
   Genes: ank:AnaeK_3948 or mani:DP067_03585 or mbh:MMB_0688

15. S-Adenosyl-L-homocysteine homocysteinylribohydrolase (rxn00143_c), EC 3.2.2.9
   H2O + S-Adenosyl-homocysteine <-> S-Ribosylhomocysteine + Adenine  (cytosol)
   Genes: mip:AXH82_09970 or chyo:CHH_1553

16. 5'-methylthioadenosine nucleosidase (rxn30734_c), EC 3.2.2.16, 3.2.2.9
   H2O + 5-Methylthioadenosine <-> 5-Methylthio-D-ribose + Adenine  (cytosol)
   Genes: mip:AXH82_09970 or chyo:CHH_1553

17. S-(5-deoxy-D-ribos-5-yl)-L-homocysteine homocysteine-lyase[(4S)-4,5-dihydroxypentan-2,3-dione-forming] (rxn14169_c), EC 4.4.1.21
   S-Ribosylhomocysteine -> N-(3-Oxododecanoyl)homoserine lactone + Homocysteine  (cytosol)
   Genes: chyo:CHH_0445

18. 5-Methyltetrahydrofolate:L-homocysteine S-methyltransferase (rxn35345_c), EC 2.1.1.13
   5-Methyltetrahydrofolate + Homocysteine <-> L-Methionine + Tetrahydrofolate  (cytosol)
   Genes: daa:AKL17_2636

19. L-Cystathionine L-Homocysteine-Lyase (Deaminating; Pyruvate-Forming) (rxn15166_c), EC 4.4.1.8
   (2R)-2-azaniumyl-4-{[(2R)-2-azaniumyl-2-carboxylatoethyl]sulfanyl}butanoate + H2O -> NH3 + Pyruvate + Homocysteine  (cytosol)

Genes: aae:aq_2114, chyo:CHH_0959, cbi:CLJ_B0032, chyo:CHH_0944, chyo:CHH_1076, chyo:CHH_0922, bsym:CIT39_05030, chyo:CHH_0958, calo:Cal7507_2260, mem:Memar_0453, chyo:CHH_0023, daa:AKL17_2636, ank:AnaeK_3948, mani:DP067_03585, mbh:MMB_0688, chyo:CHH_0546, chyo:CHH_0791, mip:AXH82_09970, chyo:CHH_1553, chyo:CHH_0445, chyo:CHH_0793